Energy Production and Conversion in an organism or community that the file does not name
Subsystem of SRR9220210.asm1 (Gibbons-Lab/2021_microbiome_course_data), a genome-scale metabolic model of an organism or community that the file does not name. It holds 5 reactions and 6 genes.
The model file names no subsystems; reactions are grouped by the subsystem or pathway that their identifiers have in BiGG, VMH, KEGG or MetaCyc, so a group may be only a fragment of its pathway.

- H2O + Salicin 6-phosphate <=> 2-(Hydroxymethyl)phenol + Beta D glucose 6 phosphate in the cytosol. Salicin 6-phosphate glucohydrolase, encoded by k141_27_15.
- H+ + Pyruvate + Thiamine diphosphate => CO2 + Hydroxy ethyl Thiamin diphosphate in the cytosol. Acetolactate synthase (EC 2.2.1.6), encoded by k141_178_47 and k141_178_48.
- Glyceraldehyde 3-phosphate + NAD+ + Phosphate => 3-Phospho-D-glyceroyl phosphate + NADH + H+ in the cytosol. Glyceraldehyde-3-phosphate dehydrogenase, encoded by k141_98_13.
- ATP + Sedoheptulose 7-phosphate => ADP + Sedoheptulose 1,7-bisphosphate + H+ in the cytosol. Phosphofructokinase (s7p), encoded by k141_23_2.
- H2O + Menaquinone 7 + Pyruvate => Acetate + CO2 + Menaquinol 7 in the cytosol. Pyruvate:menaquinone oxidoreductase, encoded by k141_138_4.

Genes: k141_27_15, k141_178_47, k141_178_48, k141_98_13, k141_23_2, k141_138_4